Pathway: Metabolic pathways - Kaistella daneshvariae (part 5 of 5)
KEGG pathway kda01100
Organism: Kaistella daneshvariae (Prokaryotes > Bacteria > Bacteroidota > Kaistella)
Genes are placed on KEGG's reference pathway by orthology. The organism may not use every step.
Only part of this genome's gene assignments is listed here.

## Further reactions
* UMP <=> Uridine. dTTP + Uridine <=> dTDP + UMP (R02097). Catalysed by uridine kinase: EIB71_11210.
* UMP <=> Uridine. dCTP + Uridine <=> dCDP + UMP (R02327). Catalysed by uridine kinase: EIB71_11210.
* UMP <=> Uridine. dUTP + Uridine <=> dUDP + UMP (R02332). Catalysed by uridine kinase: EIB71_11210.
* Thiamin diphosphate <=> Thiamin monophosphate. Thiamin diphosphate + H2O <=> Thiamin monophosphate + Orthophosphate (R00615, EC 3.6.1.-). Catalysed by ribosome biogenesis GTPase / thiamine phosphate phosphatase: rsgA.
* Thiamin diphosphate <=> Thiamin triphosphate. Thiamin diphosphate + ADP <=> Thiamin triphosphate + AMP (R11319, EC 2.7.4.3). Catalysed by adenylate kinase: EIB71_00705.
* 2-Polyprenyl-6-methoxy-1,4-benzoquinone <=> 2-Polyprenyl-3-methyl-6-methoxy-1,4-benzoquinone. 2-Polyprenyl-6-methoxy-1,4-benzoquinone + S-Adenosyl-L-methionine <=> 2-Polyprenyl-3-methyl-6-methoxy-1,4-benzoquinone + S-Adenosyl-L-homocysteine (R08774). Catalysed by demethylmenaquinone methyltransferase / 2-methoxy-6-polyprenyl-1,4-benzoquinol methylase: ubiE.
* meso-2,6-Diaminoheptanedioate <=> UDP-N-acetylmuramoyl-L-alanyl-gamma-D-glutamyl-meso-2,6-diaminopimelate. ATP + UDP-N-acetylmuramoyl-L-alanyl-D-glutamate + meso-2,6-Diaminoheptanedioate <=> ADP + Orthophosphate + UDP-N-acetylmuramoyl-L-alanyl-gamma-D-glutamyl-meso-2,6-diaminopimelate (R02788, EC 6.3.2.13). Catalysed by UDP-N-acetylmuramoyl-L-alanyl-D-glutamate--2,6-diaminopimelate ligase: EIB71_04325.
* UDP-N-acetylmuramoyl-L-alanyl-gamma-D-glutamyl-meso-2,6-diaminopimelate <=> UDP-N-acetylmuramoyl-L-alanyl-D-glutamyl-6-carboxy-L-lysyl-D-alanyl-D-alanine. ATP + UDP-N-acetylmuramoyl-L-alanyl-gamma-D-glutamyl-meso-2,6-diaminopimelate + D-Alanyl-D-alanine <=> ADP + Orthophosphate + UDP-N-acetylmuramoyl-L-alanyl-D-glutamyl-6-carboxy-L-lysyl-D-alanyl-D-alanine (R04617, EC 6.3.2.10). Catalysed by Alr-MurF fusion protein: EIB71_04580; UDP-N-acetylmuramoyl-tripeptide--D-alanyl-D-alanine ligase: murF (EIB71_01000).
* UDP-N-acetylmuramoyl-L-alanyl-D-glutamyl-6-carboxy-L-lysyl-D-alanyl-D-alanine <=> Undecaprenyl-diphospho-N-acetylmuramoyl-L-alanyl-D-glutamyl-meso-2,6-diaminopimeloyl-D-alanyl-D-alanine. UDP-N-acetylmuramoyl-L-alanyl-D-glutamyl-6-carboxy-L-lysyl-D-alanyl-D-alanine + di-trans,poly-cis-Undecaprenyl phosphate <=> UMP + Undecaprenyl-diphospho-N-acetylmuramoyl-L-alanyl-D-glutamyl-meso-2,6-diaminopimeloyl-D-alanyl-D-alanine (R05630, EC 2.7.8.13). Catalysed by phospho-N-acetylmuramoyl-pentapeptide-transferase: EIB71_04330.
* Undecaprenyl-diphospho-N-acetylmuramoyl-L-alanyl-D-glutamyl-meso-2,6-diaminopimeloyl-D-alanyl-D-alanine <=> Undecaprenyl-diphospho-N-acetylmuramoyl-(N-acetylglucosamine)-L-alanyl-D-glutamyl-meso-2,6-diaminopimeloyl-D-alanyl-D-alanine. Undecaprenyl-diphospho-N-acetylmuramoyl-L-alanyl-D-glutamyl-meso-2,6-diaminopimeloyl-D-alanyl-D-alanine + UDP-N-acetyl-alpha-D-glucosamine <=> Undecaprenyl-diphospho-N-acetylmuramoyl-(N-acetylglucosamine)-L-alanyl-D-glutamyl-meso-2,6-diaminopimeloyl-D-alanyl-D-alanine + UDP (R05032, EC 2.4.1.227). Catalysed by UDP-N-acetylglucosamine--N-acetylmuramyl-(pentapeptide) pyrophosphoryl-undecaprenol N-acetylglucosamine transferase: murG (EIB71_04345).
* D-Glucuronolactone <=> D-Glucarate. D-Glucuronolactone + NAD+ + 2 H2O <=> D-Glucarate + NADH + H+ (R02957, EC 1.2.1.3). Catalysed by aldehyde dehydrogenase (NAD+): EIB71_00550, EIB71_01910.
* Indole-3-acetaldehyde <=> Indole-3-acetate. Indole-3-acetaldehyde + NAD+ + H2O <=> Indole-3-acetate + NADH + H+ (R02678, EC 1.2.1.3). Catalysed by aldehyde dehydrogenase (NAD+): EIB71_00550, EIB71_01910.
* (Indol-3-yl)acetamide <=> Indole-3-acetate. (Indol-3-yl)acetamide + H2O <=> Indole-3-acetate + Ammonia (R03096, EC 3.5.1.4). Catalysed by amidase: EIB71_00305.
* 3-Hydroxyanthranilate <=> Cinnavalininate. 2 3-Hydroxyanthranilate + 4 Oxygen <=> Cinnavalininate + 2 Superoxide + 2 Hydrogen peroxide + 2 H+ (R02670, EC 1.11.1.6). Catalysed by catalase: EIB71_01360, EIB71_05565, EIB71_11125.
* Nicotinate D-ribonucleotide <=> Nicotinate. Nicotinate D-ribonucleotide + Diphosphate + ADP + Orthophosphate <=> Nicotinate + 5-Phospho-alpha-D-ribose 1-diphosphate + ATP + H2O + H+ (R01724, EC 6.3.4.21). Catalysed by nicotinate phosphoribosyltransferase: pncB (EIB71_06225).
* Nicotinate <=> Nicotinamide. Nicotinamide + H2O <=> Nicotinate + Ammonia (R01268, EC 3.5.1.19). Catalysed by nicotinamidase/pyrazinamidase: EIB71_09950.
* Nicotinate D-ribonucleotide <=> Nicotinate D-ribonucleoside. Nicotinate D-ribonucleotide + H2O <=> Nicotinate D-ribonucleoside + Orthophosphate (R03346, EC 3.1.3.5). Catalysed by 5'-nucleotidase: EIB71_01565; 5'/3'-nucleotidase: surE.
* Nicotinate D-ribonucleoside <=> Nicotinate. Nicotinate D-ribonucleoside + Orthophosphate <=> Nicotinate + alpha-D-Ribose 1-phosphate + H+ (R02295, EC 2.4.2.1). Catalysed by purine-nucleoside phosphorylase: EIB71_06755; purine-nucleoside phosphorylase: deoD.
* NAD+ <=> NADP+. ATP + NAD+ <=> ADP + NADP+ (R00104, EC 2.7.1.23). Catalysed by NAD+ kinase: EIB71_04135.
* NAD+ <=> Nicotinamide. NAD+ + Histone N6-acetyl-L-lysine + H2O <=> Nicotinamide + Histone-L-lysine + O-Acetyl-ADP-ribose + H+ (R10633, EC 2.3.1.286). Catalysed by NAD-dependent protein deacetylase/lipoamidase: EIB71_10250.
* NAD+ <=> Nicotinamide. NAD+ + Protein N6-acetyl-L-lysine + H2O <=> Nicotinamide + Protein lysine + O-Acetyl-ADP-ribose + H+ (R10634, EC 2.3.1.286). Catalysed by NAD-dependent protein deacetylase/lipoamidase: EIB71_10250.
* dGDP <=> dGTP. dGTP + Pyruvate <=> dGDP + Phosphoenolpyruvate (R01858, EC 2.7.1.40). Catalysed by pyruvate kinase: pyk.
* dGDP <=> dGMP. ATP + dGMP <=> ADP + dGDP (R02090, EC 2.7.4.8). Catalysed by guanylate kinase: EIB71_02720.
* dCDP <=> dCMP. ATP + dCMP <=> ADP + dCDP (R01665, EC 2.7.4.25). Catalysed by CMP/dCMP kinase: EIB71_10525.
* Links Enzyme N6-(lipoyl)lysine + 4-Methyl-2-oxopentanoate and [Dihydrolipoyllysine-residue (2-methylpropanoyl)transferase] S-(3-methylbutanoyl)dihydrolipoyllysine. 4-Methyl-2-oxopentanoate + Enzyme N6-(lipoyl)lysine <=> [Dihydrolipoyllysine-residue (2-methylpropanoyl)transferase] S-(3-methylbutanoyl)dihydrolipoyllysine + CO2 (R01702, EC 1.2.4.4). Catalysed by 2-oxoisovalerate dehydrogenase E1 component: EIB71_10365.
* L-Alanine <=> Pyruvate. L-Alanine + NAD+ + H2O <=> Pyruvate + Ammonia + NADH + H+ (R00396, EC 1.4.1.1). Catalysed by alanine dehydrogenase: EIB71_09695.
* L-Alanine <=> D-Alanine (R00401, EC 5.1.1.1). Catalysed by Alr-MurF fusion protein: EIB71_04580.
* 4-Guanidinobutanamide <=> 4-Guanidinobutanoate. 4-Guanidinobutanamide + H2O <=> 4-Guanidinobutanoate + Ammonia (R03180, EC 3.5.1.4). Catalysed by amidase: EIB71_00305.
* Indole <=> L-Tryptophan. L-Serine + Indole <=> L-Tryptophan + H2O (R00674, EC 4.2.1.20). Catalysed by tryptophan synthase alpha chain: EIB71_09585; tryptophan synthase beta chain: trpB.
* Pyridoxal phosphate <=> Pyridoxamine phosphate. Pyridoxamine phosphate + H2O + Oxygen <=> Pyridoxal phosphate + Ammonia + Hydrogen peroxide (R00277, EC 1.4.3.5). Catalysed by pyridoxamine 5'-phosphate oxidase: pdxH.
* D-Glucono-1,5-lactone <=> beta-D-Glucose. beta-D-Glucose + NAD+ <=> D-Glucono-1,5-lactone + NADH + H+ (R01520, EC 1.1.1.47). Catalysed by glucose 1-dehydrogenase: EIB71_08665.
* D-Glucono-1,5-lactone <=> beta-D-Glucose. beta-D-Glucose + NADP+ <=> D-Glucono-1,5-lactone + NADPH + H+ (R01521, EC 1.1.1.47). Catalysed by glucose 1-dehydrogenase: EIB71_08665.
* O-Phospho-L-serine <=> L-Cysteine. O-Phospho-L-serine + Hydrogen sulfide <=> L-Cysteine + Orthophosphate (R07274, EC 2.5.1.47). Catalysed by cysteine synthase: cysK.
* Thymidine <=> dTMP. ATP + Thymidine <=> ADP + dTMP (R01567, EC 2.7.1.21). Catalysed by thymidine kinase: EIB71_04575.
* dTTP <=> dTMP. dTTP + H2O <=> dTMP + Diphosphate (R11323, EC 3.6.1.-). Catalysed by nucleoside triphosphate pyrophosphatase: maf.
* Thymidine <=> dTMP. dTMP + H2O <=> Thymidine + Orthophosphate (R01569, EC 3.1.3.5). Catalysed by 5'-nucleotidase: EIB71_01565; 5'/3'-nucleotidase: surE.
* 3-Hydroxypimeloyl-CoA <=> 3-Oxopimeloyl-CoA. 3-Hydroxypimeloyl-CoA + NAD+ <=> 3-Oxopimeloyl-CoA + NADH + H+ (R05305, EC 1.1.1.35). Catalysed by 3-hydroxyacyl-CoA dehydrogenase: EIB71_11245.
* 3-Oxopimeloyl-CoA <=> Glutaryl-CoA. 3-Oxopimeloyl-CoA + CoA <=> Glutaryl-CoA + Acetyl-CoA (R05586, EC 2.3.1.16). Catalysed by acetyl-CoA acyltransferase: EIB71_11255.
* Biotin <=> Biotinyl-5'-AMP. ATP + Biotin <=> Diphosphate + Biotinyl-5'-AMP (R01074, EC 6.3.4.15). Catalysed by BirA family transcriptional regulator, biotin operon repressor / biotin---[acetyl-CoA-carboxylase] ligase: EIB71_03930.
* Biotinyl-5'-AMP <=> Holo-[carboxylase]. Biotinyl-5'-AMP + Apo-[carboxylase] <=> AMP + Holo-[carboxylase] (R05145, EC 6.3.4.15). Catalysed by BirA family transcriptional regulator, biotin operon repressor / biotin---[acetyl-CoA-carboxylase] ligase: EIB71_03930.
* HCO3- <=> CO2. HCO3- + H+ <=> CO2 + H2O (R10092, EC 4.2.1.1). Catalysed by carbonic anhydrase: EIB71_03510, EIB71_03545.
* Starch <=> alpha-D-Glucose. Starch + H2O <=> D-Glucose + Starch (R01790, EC 3.2.1.3). Catalysed by glucan 1,4-alpha-glucosidase: EIB71_01110.
* Starch <=> Dextrin. Starch <=> Dextrin + Maltose (R02112, EC 3.2.1.1, 3.2.1.133). Catalysed by alpha-amylase: EIB71_00770, EIB71_06735, EIB71_07555; cyclomaltodextrinase / maltogenic alpha-amylase / neopullulanase: EIB71_08590.
* Cyclomaltodextrin <=> Maltodextrin. Cyclomaltodextrin + H2O <=> Maltodextrin (R03122, EC 3.2.1.54). Catalysed by cyclomaltodextrinase / maltogenic alpha-amylase / neopullulanase: EIB71_08590.
* Maltodextrin <=> Maltose. Maltodextrin + H2O <=> Maltose (R11262, EC 3.2.1.1, 3.2.1.133). Catalysed by alpha-amylase: EIB71_00770, EIB71_06735, EIB71_07555; cyclomaltodextrinase / maltogenic alpha-amylase / neopullulanase: EIB71_08590.
* Maltose <=> D-Glucose. Amylose + n D-Glucose <=> n Maltose (R05196, EC 2.4.1.25). Catalysed by 4-alpha-glucanotransferase: EIB71_03000.
* 4a-Hydroxytetrahydrobiopterin <=> Dihydrobiopterin. 4a-Hydroxytetrahydrobiopterin <=> Dihydrobiopterin + H2O (R04734, EC 4.2.1.96). Catalysed by 4a-hydroxytetrahydrobiopterin dehydratase: EIB71_11275.
* Tetrahydrobiopterin <=> 7,8-Dihydrobiopterin. Tetrahydrobiopterin + NADP+ <=> 7,8-Dihydrobiopterin + NADPH + H+ (R11765, EC 1.5.1.3). Catalysed by dihydrofolate reductase: EIB71_06785.
* Propanoate <=> Propanoyl-CoA. ATP + Propanoate + CoA <=> AMP + Diphosphate + Propanoyl-CoA (R00925, EC 6.2.1.1). Catalysed by acetyl-CoA synthetase: acs.
* D-Tagatose 6-phosphate <=> D-Tagatose 1,6-bisphosphate. D-Tagatose 6-phosphate + ATP <=> D-Tagatose 1,6-bisphosphate + ADP (R03236, EC 2.7.1.11). Catalysed by 6-phosphofructokinase 1: pfkA.
* D-Tagatose 6-phosphate <=> D-Tagatose 1,6-bisphosphate. CTP + D-Tagatose 6-phosphate <=> CDP + D-Tagatose 1,6-bisphosphate (R03237, EC 2.7.1.11). Catalysed by 6-phosphofructokinase 1: pfkA.
* D-Tagatose 6-phosphate <=> D-Tagatose 1,6-bisphosphate. UTP + D-Tagatose 6-phosphate <=> UDP + D-Tagatose 1,6-bisphosphate (R03238, EC 2.7.1.11). Catalysed by 6-phosphofructokinase 1: pfkA.
* D-Tagatose 6-phosphate <=> D-Tagatose 1,6-bisphosphate. ITP + D-Tagatose 6-phosphate <=> IDP + D-Tagatose 1,6-bisphosphate (R03239, EC 2.7.1.11). Catalysed by 6-phosphofructokinase 1: pfkA.
* 4-Aminobutyraldehyde <=> 4-Aminobutanoate. 4-Aminobutyraldehyde + NADP+ + H2O <=> 4-Aminobutanoate + NADPH + H+ (R01986, EC 1.2.1.3). Catalysed by aldehyde dehydrogenase (NAD+): EIB71_00550, EIB71_01910.
* 4-Aminobutyraldehyde <=> 4-Aminobutanoate. 4-Aminobutyraldehyde + NAD+ + H2O <=> 4-Aminobutanoate + NADH + H+ (R02549, EC 1.2.1.3). Catalysed by aldehyde dehydrogenase (NAD+): EIB71_00550, EIB71_01910.
* L-Glutamate 5-semialdehyde <=> L-Glutamate. L-Glutamate 5-semialdehyde + NAD+ + H2O <=> L-Glutamate + NADH + H+ (R00245, EC 1.2.1.88). Catalysed by 1-pyrroline-5-carboxylate dehydrogenase: pruA.
* 3'-Phosphoadenylyl sulfate <=> Adenylyl sulfate. 3'-Phosphoadenylyl sulfate + H2O <=> Adenylyl sulfate + Orthophosphate (R00508, EC 3.1.3.7). Catalysed by bifunctional oligoribonuclease and PAP phosphatase NrnA: EIB71_06980.
* UDP-L-arabinose <=> UDP-L-arabinofuranose (R09009, EC 5.4.99.9). Catalysed by UDP-galactopyranose mutase: glf.
* sn-Glycerol 3-phosphate <=> Glycerone phosphate. sn-Glycerol 3-phosphate + NAD+ <=> Glycerone phosphate + NADH + H+ (R00842, EC 1.1.1.94). Catalysed by glycerol-3-phosphate dehydrogenase (NAD(P)+): EIB71_08645.
* sn-Glycerol 3-phosphate <=> Glycerone phosphate. sn-Glycerol 3-phosphate + NADP+ <=> Glycerone phosphate + NADPH + H+ (R00844, EC 1.1.1.94). Catalysed by glycerol-3-phosphate dehydrogenase (NAD(P)+): EIB71_08645.
* 1-Aminocyclopropane-1-carboxylate <=> 2-Oxobutanoate. 1-Aminocyclopropane-1-carboxylate + H2O <=> 2-Oxobutanoate + Ammonia (R00997, EC 3.5.99.7). Catalysed by 1-aminocyclopropane-1-carboxylate deaminase: EIB71_07325.
* D-Glucose 6-phosphate <=> D-Glucose. ATP + D-Glucose <=> ADP + D-Glucose 6-phosphate (R00299, EC 2.7.1.2). Catalysed by glucokinase: EIB71_09665; glucokinase: EIB71_04280.
* D-Glucose 6-phosphate <=> D-Fructose 6-phosphate (R00771, EC 5.3.1.9). Catalysed by glucose-6-phosphate isomerase: EIB71_05365.
* Glutathione <=> Cys-Gly. Glutathione + H2O <=> Cys-Gly + L-Glutamate (R00494, EC 3.4.19.13). Catalysed by gamma-glutamyltranspeptidase / glutathione hydrolase: ggt (EIB71_09440).
* Cys-Gly <=> Glycine + L-Cysteine. Cys-Gly + H2O <=> L-Cysteine + Glycine (R00899, EC 3.4.11.2). Catalysed by aminopeptidase N: EIB71_07570.
* Glutathione <=> (5-L-Glutamyl)-L-amino acid. Glutathione + L-Amino acid <=> Cys-Gly + (5-L-Glutamyl)-L-amino acid (R01262, EC 2.3.2.2). Catalysed by gamma-glutamyltranspeptidase / glutathione hydrolase: ggt.
* R-S-Glutathione <=> R-S-Cysteinylglycine. R-S-Glutathione + H2O <=> R-S-Cysteinylglycine + L-Glutamate (R03916, EC 2.3.2.2). Catalysed by gamma-glutamyltranspeptidase / glutathione hydrolase: ggt.
* R-S-Cysteinylglycine <=> S-Substituted L-cysteine. R-S-Cysteinylglycine + H2O <=> S-Substituted L-cysteine + Glycine (R04951, EC 3.4.11.2). Catalysed by aminopeptidase N: EIB71_07570.
* Glutathione disulfide <=> Glutathione. Hydrogen peroxide + 2 Glutathione <=> Glutathione disulfide + 2 H2O (R00274, EC 1.11.1.9). Catalysed by glutathione peroxidase: EIB71_09895.
* Peptide <=> L-Proline. Peptide + H2O <=> L-Proline + Peptide (R00135, EC 3.4.11.5). Catalysed by proline iminopeptidase: EIB71_08605.
* L-Asparagine <=> L-Aspartate. L-Asparagine + H2O <=> L-Aspartate + Ammonia (R00485, EC 3.5.1.1). Catalysed by L-asparaginase: EIB71_01450; L-asparaginase / beta-aspartyl-peptidase: EIB71_09705, EIB71_10055.
* L-Asparagine <=> L-Aspartate. ATP + L-Aspartate + L-Glutamine + H2O <=> AMP + Diphosphate + L-Asparagine + L-Glutamate (R00578, EC 6.3.5.4). Catalysed by asparagine synthase (glutamine-hydrolysing): EIB71_01330, EIB71_05405.
* ITP <=> IMP. ITP + H2O <=> IMP + Diphosphate (R00720, EC 3.6.1.66). Catalysed by XTP/dITP diphosphohydrolase: rdgB.
* ITP <=> IDP. ATP + IDP <=> ADP + ITP (R00722, EC 2.7.4.6). Catalysed by nucleoside-diphosphate kinase: EIB71_10095.
* Ethanol <=> Acetaldehyde. Ethanol + NADP+ <=> Acetaldehyde + NADPH + H+ (R00746, EC 1.1.1.2). Catalysed by alcohol dehydrogenase (NADP+): EIB71_06730.
* Dolichyl phosphate D-mannose <=> GDP-mannose + Dolichyl phosphate. GDP-mannose + Dolichyl phosphate <=> GDP + Dolichyl phosphate D-mannose (R01009, EC 2.4.1.83). Catalysed by dolichol-phosphate mannosyltransferase: EIB71_03910.
* D-Ribose <=> D-Ribose 5-phosphate. ATP + D-Ribose <=> ADP + D-Ribose 5-phosphate (R01051, EC 2.7.1.15). Catalysed by ribokinase: EIB71_06075.
* 2-Oxosuccinamate <=> Oxaloacetate. 2-Oxosuccinamate + H2O <=> Oxaloacetate + Ammonia (R00348, EC 3.5.1.3). Catalysed by omega-amidase: EIB71_05255.
* Acyl-[acyl-carrier protein] <=> trans-2,3-Dehydroacyl-[acyl-carrier protein]. Acyl-[acyl-carrier protein] + NADP+ <=> trans-2,3-Dehydroacyl-[acyl-carrier protein] + NADPH + H+ (R01404, EC 1.3.1.10, 1.3.1.104). Catalysed by enoyl-[acyl-carrier protein] reductase I: EIB71_03775; enoyl-[acyl-carrier protein] reductase III: EIB71_08845.
* Cob(I)alamin <=> Cobamide coenzyme. ATP + Cob(I)alamin <=> Triphosphate + Cobamide coenzyme (R01492, EC 2.5.1.17). Catalysed by cob(I)alamin adenosyltransferase: EIB71_06095.
* Deoxycytidine <=> dCMP. dCMP + H2O <=> Deoxycytidine + Orthophosphate (R01664, EC 3.1.3.5). Catalysed by 5'-nucleotidase: EIB71_01565; 5'/3'-nucleotidase: surE.
* Deoxycytidine <=> dCMP. ATP + Deoxycytidine <=> ADP + dCMP (R01666, EC 2.7.1.74). Catalysed by deoxyadenosine/deoxycytidine kinase: EIB71_09380.
* Pyridoxal <=> Pyridoxamine. Pyridoxamine + H2O + Oxygen <=> Pyridoxal + Ammonia + Hydrogen peroxide (R01710, EC 1.4.3.5). Catalysed by pyridoxamine 5'-phosphate oxidase: pdxH.
* Pyridoxal <=> Pyridoxine. Pyridoxine + Oxygen <=> Pyridoxal + Hydrogen peroxide (R01711, EC 1.4.3.5). Catalysed by pyridoxamine 5'-phosphate oxidase: pdxH.
* (R)-S-Lactoylglutathione <=> (R)-Lactate. (R)-S-Lactoylglutathione + H2O <=> Glutathione + (R)-Lactate (R01736, EC 3.1.2.6). Catalysed by hydroxyacylglutathione hydrolase: EIB71_02785, EIB71_05225.
* Imidazole-4-acetaldehyde <=> Imidazole-4-acetate. Imidazole-4-acetaldehyde + NAD+ + H2O <=> Imidazole-4-acetate + NADH + H+ (R04065, EC 1.2.1.3). Catalysed by aldehyde dehydrogenase (NAD+): EIB71_00550, EIB71_01910.
* Nicotinamide-beta-riboside <=> Nicotinamide. Nicotinamide-beta-riboside + Orthophosphate <=> Nicotinamide + alpha-D-Ribose 1-phosphate (R02294, EC 2.4.2.1). Catalysed by purine-nucleoside phosphorylase: EIB71_06755; purine-nucleoside phosphorylase: deoD.
* Nicotinamide-beta-riboside <=> Nicotinamide D-ribonucleotide. Nicotinamide D-ribonucleotide + H2O <=> Nicotinamide-beta-riboside + Orthophosphate (R02323, EC 3.1.3.5). Catalysed by 5'-nucleotidase: EIB71_01565; 5'/3'-nucleotidase: surE.
* Nicotinamide D-ribonucleotide <=> NAD+. ATP + Nicotinamide D-ribonucleotide <=> Diphosphate + NAD+ (R00137, EC 2.7.7.18). Catalysed by nicotinate-nucleotide adenylyltransferase: EIB71_03215.
* Nicotinamide D-ribonucleotide <=> Nicotinate D-ribonucleotide. Nicotinamide D-ribonucleotide + H2O <=> Nicotinate D-ribonucleotide + Ammonia (R02322, EC 3.5.1.42). Catalysed by nicotinamide-nucleotide amidase: EIB71_00895.
* Deoxycytidine <=> Deoxyuridine. Deoxycytidine + H2O <=> Deoxyuridine + Ammonia (R02485, EC 3.5.4.5). Catalysed by cytidine deaminase: cdd.
* Deoxyuridine <=> dUMP. ATP + Deoxyuridine <=> ADP + dUMP (R02099, EC 2.7.1.21). Catalysed by thymidine kinase: EIB71_04575.
* Deoxyuridine <=> dUMP. dUMP + H2O <=> Deoxyuridine + Orthophosphate (R02102, EC 3.1.3.5). Catalysed by 5'-nucleotidase: EIB71_01565; 5'/3'-nucleotidase: surE.
* Deoxyuridine <=> Uracil. Deoxyuridine + Orthophosphate <=> Uracil + 2-Deoxy-D-ribose 1-phosphate (R02484, EC 2.4.2.3, 2.4.2.1). Catalysed by uridine phosphorylase: EIB71_03760; purine-nucleoside phosphorylase: EIB71_06755; purine-nucleoside phosphorylase: deoD.
* beta-D-Fructose 6-phosphate <=> alpha-D-Glucose 6-phosphate. alpha-D-Glucose 6-phosphate <=> beta-D-Fructose 6-phosphate (R02740, EC 5.3.1.9). Catalysed by glucose-6-phosphate isomerase: EIB71_05365.
* 2-Deoxy-D-ribose 5-phosphate <=> D-Glyceraldehyde 3-phosphate. 2-Deoxy-D-ribose 5-phosphate <=> D-Glyceraldehyde 3-phosphate + Acetaldehyde (R01066, EC 4.1.2.4). Catalysed by deoxyribose-phosphate aldolase: deoC (EIB71_01915).
* 2-Deoxy-D-ribose 5-phosphate <=> Deoxyribose. 2-Deoxy-D-ribose 5-phosphate + ADP <=> Deoxyribose + ATP (R02750, EC 2.7.1.15). Catalysed by ribokinase: EIB71_06075.
* 3-Oxoacyl-[acyl-carrier protein] <=> (3R)-3-Hydroxyacyl-[acyl-carrier protein]. (3R)-3-Hydroxyacyl-[acyl-carrier protein] + NADP+ <=> 3-Oxoacyl-[acyl-carrier protein] + NADPH + H+ (R02767, EC 1.1.1.100). Catalysed by 3-oxoacyl-[acyl-carrier protein] reductase: fabG, EIB71_09490.
* (3R)-3-Hydroxyacyl-[acyl-carrier protein] <=> trans-2,3-Dehydroacyl-[acyl-carrier protein]. (3R)-3-Hydroxyacyl-[acyl-carrier protein] <=> trans-2,3-Dehydroacyl-[acyl-carrier protein] + H2O (R10208, EC 4.2.1.59). Catalysed by 3-hydroxyacyl-[acyl-carrier-protein] dehydratase: EIB71_08840; UDP-3-O-[3-hydroxymyristoyl] N-acetylglucosamine deacetylase / 3-hydroxyacyl-[acyl-carrier-protein] dehydratase: EIB71_02225.
* UDP-N-acetylmuramoyl-L-alanine <=> UDP-N-acetylmuramoyl-L-alanyl-D-glutamate. ATP + UDP-N-acetylmuramoyl-L-alanine + D-Glutamate <=> ADP + Orthophosphate + UDP-N-acetylmuramoyl-L-alanyl-D-glutamate (R02783, EC 6.3.2.9). Catalysed by UDP-N-acetylmuramoylalanine--D-glutamate ligase: murD (EIB71_04335).
* UDP-N-acetylmuramoyl-L-alanyl-gamma-D-glutamyl-L-lysine <=> UDPMurNAc(oyl-L-Ala-D-gamma-Glu-L-Lys-D-Ala-D-Ala). ATP + UDP-N-acetylmuramoyl-L-alanyl-gamma-D-glutamyl-L-lysine + D-Alanyl-D-alanine <=> ADP + Orthophosphate + UDPMurNAc(oyl-L-Ala-D-gamma-Glu-L-Lys-D-Ala-D-Ala) (R04573, EC 6.3.2.10). Catalysed by Alr-MurF fusion protein: EIB71_04580; UDP-N-acetylmuramoyl-tripeptide--D-alanyl-D-alanine ligase: murF.
* UDPMurNAc(oyl-L-Ala-D-gamma-Glu-L-Lys-D-Ala-D-Ala) <=> MurAc(oyl-L-Ala-D-gamma-Glu-L-Lys-D-Ala-D-Ala)-diphospho-undecaprenol. UDPMurNAc(oyl-L-Ala-D-gamma-Glu-L-Lys-D-Ala-D-Ala) + di-trans,poly-cis-Undecaprenyl phosphate <=> UMP + MurAc(oyl-L-Ala-D-gamma-Glu-L-Lys-D-Ala-D-Ala)-diphospho-undecaprenol (R05629, EC 2.7.8.13). Catalysed by phospho-N-acetylmuramoyl-pentapeptide-transferase: EIB71_04330.
* MurAc(oyl-L-Ala-D-gamma-Glu-L-Lys-D-Ala-D-Ala)-diphospho-undecaprenol <=> Undecaprenyl-diphospho-N-acetylmuramoyl-(N-acetylglucosamine)-L-alanyl-gamma-D-glutamyl-L-lysyl-D-alanyl-D-alanine. MurAc(oyl-L-Ala-D-gamma-Glu-L-Lys-D-Ala-D-Ala)-diphospho-undecaprenol + UDP-N-acetyl-alpha-D-glucosamine <=> Undecaprenyl-diphospho-N-acetylmuramoyl-(N-acetylglucosamine)-L-alanyl-gamma-D-glutamyl-L-lysyl-D-alanyl-D-alanine + UDP (R05662, EC 2.4.1.227). Catalysed by UDP-N-acetylglucosamine--N-acetylmuramyl-(pentapeptide) pyrophosphoryl-undecaprenol N-acetylglucosamine transferase: murG.
* XTP <=> Xanthosine 5'-phosphate. XTP + H2O <=> Xanthosine 5'-phosphate + Diphosphate (R02720, EC 3.6.1.66). Catalysed by XTP/dITP diphosphohydrolase: rdgB.
* Pantetheine <=> Pantetheine 4'-phosphate. ATP + Pantetheine <=> ADP + Pantetheine 4'-phosphate (R02971, EC 2.7.1.33). Catalysed by type III pantothenate kinase: EIB71_04795.
* UDP-N-acetylmuramoyl-L-alanine <=> UDP-N-acetylmuramate. ATP + UDP-N-acetylmuramate + L-Alanine <=> ADP + Orthophosphate + UDP-N-acetylmuramoyl-L-alanine (R03193, EC 6.3.2.8). Catalysed by UDP-N-acetylmuramate--alanine ligase: EIB71_04355, murC (EIB71_04565).
* 4-Trimethylammoniobutanal <=> 4-Trimethylammoniobutanoate. 4-Trimethylammoniobutanal + NAD+ + H2O <=> 4-Trimethylammoniobutanoate + NADH + H+ (R03283, EC 1.2.1.3). Catalysed by aldehyde dehydrogenase (NAD+): EIB71_00550, EIB71_01910.
* 3'-AMP <=> Adenosine. 3'-AMP + H2O <=> Adenosine + Orthophosphate (R01562, EC 3.1.3.6). Catalysed by 5'/3'-nucleotidase: surE.
* 3'-UMP <=> Uridine. 3'-UMP + H2O <=> Uridine + Orthophosphate (R01877, EC 3.1.3.6). Catalysed by 5'/3'-nucleotidase: surE.
* Carbamate <=> Carbamoyl phosphate. ATP + Carbamate <=> ADP + Carbamoyl phosphate (R01395, EC 6.3.5.5). Catalysed by carbamoyl-phosphate synthase large subunit: EIB71_08930; carbamoyl-phosphate synthase small subunit: EIB71_08925.
* D-Allose 6-phosphate <=> D-Allulose 6-phosphate (R09030, EC 5.3.1.6). Catalysed by ribose 5-phosphate isomerase B: rpiB.
* L-Selenocysteine <=> L-Alanine + Hydrogen selenide. L-Selenocysteine + Reduced acceptor <=> Hydrogen selenide + L-Alanine + Acceptor (R03599, EC 4.4.1.16). Catalysed by cysteine desulfurase / selenocysteine lyase: EIB71_04985.
* Glutaminyl-tRNA <=> L-Glutamine. ATP + L-Glutamine + tRNA(Gln) <=> AMP + Diphosphate + Glutaminyl-tRNA (R03652, EC 6.1.1.18). Catalysed by glutaminyl-tRNA synthetase: EIB71_02165.
* L-Glutamyl-tRNA(Gln) <=> L-Glutamate. ATP + L-Glutamate + tRNA(Gln) <=> AMP + Diphosphate + L-Glutamyl-tRNA(Gln) (R03651, EC 6.1.1.24). Catalysed by nondiscriminating glutamyl-tRNA synthetase: EIB71_06960.
* 3'-CMP <=> Cytidine. 3'-CMP + H2O <=> Cytidine + Orthophosphate (R02370, EC 3.1.3.6). Catalysed by 5'/3'-nucleotidase: surE.
* 5-Hydroxyindoleacetaldehyde <=> 5-Hydroxyindoleacetate. 5-Hydroxyindoleacetaldehyde + NAD+ + H2O <=> 5-Hydroxyindoleacetate + H+ + NADH (R04903, EC 1.2.1.3). Catalysed by aldehyde dehydrogenase (NAD+): EIB71_00550, EIB71_01910.
* 5-Hydroxykynurenamine <=> 5-Hydroxykynurenine. 5-Hydroxykynurenamine + CO2 <=> 5-Hydroxykynurenine (R04909, EC 4.1.1.28). Catalysed by aromatic-L-amino-acid/L-tryptophan decarboxylase: EIB71_00830.
* Se-Methyl-L-selenocysteine <=> Methaneselenol. Se-Methyl-L-selenocysteine + H2O <=> Pyruvate + Ammonia + Methaneselenol (R09366, EC 4.4.1.1). Catalysed by cystathionine gamma-lyase: EIB71_07495.
* L-Selenomethionine <=> Methaneselenol. L-Selenomethionine + H2O <=> Methaneselenol + Ammonia + 2-Oxobutanoate (R04770, EC 4.4.1.1, 4.4.1.11). Catalysed by cystathionine gamma-lyase: EIB71_07495; methionine-gamma-lyase: EIB71_07660.
* L-Selenomethionine <=> Selenomethionyl-tRNA(Met). ATP + L-Selenomethionine + tRNA(Met) <=> AMP + Diphosphate + Selenomethionyl-tRNA(Met) (R04773, EC 6.1.1.10). Catalysed by methionyl-tRNA synthetase: EIB71_01135.
* Guanosine 3'-phosphate <=> Guanosine. Guanosine 3'-phosphate + H2O <=> Guanosine + Orthophosphate (R02148, EC 3.1.3.6). Catalysed by 5'/3'-nucleotidase: surE.
* trans-3-Chloroacrylic acid <=> trans-3-Chloroallyl aldehyde. trans-3-Chloroallyl aldehyde + H2O <=> trans-3-Chloroacrylic acid + 2 H+ (R05237, EC 1.2.1.3). Catalysed by aldehyde dehydrogenase (NAD+): EIB71_00550, EIB71_01910.
* cis-3-Chloroacrylic acid <=> cis-3-Chloroallyl aldehyde. cis-3-Chloroallyl aldehyde + H2O <=> cis-3-Chloroacrylic acid + 2 H+ (R05238, EC 1.2.1.3). Catalysed by aldehyde dehydrogenase (NAD+): EIB71_00550, EIB71_01910.
* Chloroacetic acid <=> Chloroacetaldehyde. Chloroacetaldehyde + NAD+ + H2O <=> Chloroacetic acid + NADH + H+ (R05286, EC 1.2.1.3). Catalysed by aldehyde dehydrogenase (NAD+): EIB71_00550, EIB71_01910.
* L-Allothreonine <=> Glycine. L-Allothreonine <=> Glycine + Acetaldehyde (R06171, EC 4.1.2.48). Catalysed by threonine aldolase: EIB71_03785.
* (R)-Lipoate <=> Lipoyl-AMP. ATP + (R)-Lipoate <=> Diphosphate + Lipoyl-AMP (R07770, EC 6.3.1.20). Catalysed by lipoate---protein ligase: EIB71_02375.
* (S)-2-Aminobutanoate <=> 2-Oxobutanoate. (S)-2-Aminobutanoate + 2-Oxoglutarate <=> 2-Oxobutanoate + L-Glutamate (R10991, EC 2.6.1.42). Catalysed by branched-chain amino acid aminotransferase: EIB71_10130.
* (R)-Lipoate <=> Enzyme N6-(lipoyl)lysine. ATP + (R)-Lipoate + [Lipoyl-carrier protein]-L-lysine <=> Protein N6-(lipoyl)lysine + AMP + Diphosphate (R11143, EC 6.3.1.20). Catalysed by lipoate---protein ligase: EIB71_02375.
* H. pylori KDO2-lipid IVA <=> Stearoyl-KDO2-lipid IVA. Octadecanoyl-[acyl-carrier protein] + H. pylori KDO2-lipid IVA <=> Stearoyl-KDO2-lipid IVA + Acyl-carrier protein (R12193, EC 2.3.1.-). Catalysed by Kdo2-lipid IVA lauroyltransferase/acyltransferase: EIB71_00560.
* (R)-Lipoate <=> Lipoylprotein. ATP + (R)-Lipoate + Glycine cleavage system H <=> Lipoylprotein + AMP + Diphosphate (R12433, EC 6.3.1.20). Catalysed by lipoate---protein ligase: EIB71_02375.
* Dihydrolipoate <=> Dihydrolipoyl-AMP. ATP + Dihydrolipoate <=> Dihydrolipoyl-AMP + Diphosphate (R12434). Catalysed by lipoate---protein ligase: EIB71_02375.
* Acyl-[acyl-carrier protein] + Malonyl-[acyl-carrier protein] <=> 3-Oxoacyl-[acyl-carrier protein] + CO2 + Acyl-carrier protein (R02768, EC 2.3.1.179, 2.3.1.41). Catalysed by 3-oxoacyl-[acyl-carrier-protein] synthase I: EIB71_08835; 3-oxoacyl-[acyl-carrier-protein] synthase II: fabF.

## Other genes on the map
* EIB71_01760: cytochrome oxidase subunit I [K00404; EC 7.1.1.9]
* EIB71_07680: acyl-CoA desaturase [K00507; EC 1.14.19.1]
* atpB (EIB71_00425): F-type H+-transporting ATPase subunit a [K02108]
* atpF (EIB71_00415): F-type H+-transporting ATPase subunit b [K02109]
* atpE (EIB71_00420): F-type H+-transporting ATPase subunit c [K02110]
* EIB71_00405: F0F1 ATP synthase subunit alpha [K02111; EC 7.1.2.2, 7.2.2.1]
* EIB71_10490: F0F1 ATP synthase subunit beta [K02112; EC 7.1.2.2, 7.2.2.1]
* atpH (EIB71_00410): F-type H+-transporting ATPase subunit delta [K02113]
* atpG (EIB71_00400): F-type H+-transporting ATPase subunit gamma [K02115]
* EIB71_04320: PASTA domain-containing protein [K03587; EC 3.4.16.4]
* EIB71_10980: monofunctional biosynthetic peptidoglycan transglycosylase [K03814; EC 2.4.99.28]
* EIB71_01935: NAD(P)\/FAD-dependent oxidoreductase [K03885; EC 1.6.5.9]
* EIB71_11110: NAD(P)\/FAD-dependent oxidoreductase [K03885; EC 1.6.5.9]
* EIB71_04745: peptidoglycan glycosyltransferase [K05366; EC 2.4.99.28, 3.4.16.4]
* EIB71_04825: peptidoglycan glycosyltransferase [K05515; EC 3.4.16.4]
* dacB (EIB71_00490): D-alanyl-D-alanine carboxypeptidase\/D-alanyl-D-alanine-endopeptidase [K07259; EC 3.4.16.4, 3.4.21.-]
* dacB (EIB71_09355): D-alanyl-D-alanine carboxypeptidase\/D-alanyl-D-alanine-endopeptidase [K07259; EC 3.4.16.4, 3.4.21.-]
* ccoN (EIB71_05455): cytochrome-c oxidase, cbb3-type subunit I [K15862; EC 7.1.1.9]

## Modules complete in this genome
* Cysteine biosynthesis, serine => cysteine (M00021)
* Tryptophan biosynthesis, chorismate => tryptophan (M00023)
* C10-C20 isoprenoid biosynthesis, bacteria (M00364)
* De novo purine biosynthesis, PRPP + glutamine => IMP (M00048)
* Adenine ribonucleotide biosynthesis, IMP => ADP,ATP (M00049)
* Guanine ribonucleotide biosynthesis, IMP => GDP,GTP (M00050)
* Pyrimidine ribonucleotide biosynthesis, UMP => UDP/UTP,CDP/CTP (M00052)
* Cytochrome c oxidase, cbb3-type (M00156)
* Deoxyribonucleotide biosynthesis, ADP/GDP/CDP/UDP => dATP/dGTP/dCTP/dUTP (M00053)
* beta-Oxidation, acyl-CoA synthesis (M00086)
* CMP-KDO biosynthesis, ribulose-5P => CMP-KDO (M00063)
* Cysteine biosynthesis, homocysteine + serine => cysteine (M00338)
* Histidine degradation, histidine => N-formiminoglutamate => glutamate (M00045)
* Citrate cycle, first carbon oxidation, oxaloacetate => 2-oxoglutarate (M00010)
* Citrate cycle, second carbon oxidation, 2-oxoglutarate => oxaloacetate (M00011)
* Glyoxylate cycle (M00012)
* Glycolysis, core module involving three-carbon compounds (M00002)
* Gluconeogenesis, oxaloacetate => fructose-6P (M00003)
* Pentose phosphate pathway (Pentose phosphate cycle) (M00004)
* PRPP biosynthesis, ribose-5P => PRPP (M00005)
* Pentose phosphate pathway, oxidative phase, glucose-6P => ribulose-5P (M00006)
* Glycolysis (Embden-Meyerhof pathway), glucose => pyruvate (M00001)
* NAD biosynthesis, aspartate => quinolinate => NAD (M00115)
* Pentose phosphate pathway, non-oxidative phase, fructose-6P => ribose-5P (M00007)
* Lycopene biosynthesis, geranylgeranyl-PP => lycopene (M00097)
* Glycine cleavage system (M00621)
* F-type ATPase, prokaryotes and chloroplasts (M00157)
* Fatty acid biosynthesis, initiation (M00082)
* Fatty acid biosynthesis, elongation (M00083)
* CAM (Crassulacean acid metabolism), dark (M00168)
* Pyruvate oxidation, pyruvate => acetyl-CoA (M00307)
* Phosphatidylethanolamine (PE) biosynthesis, PA => PS => PE (M00093)
* dTDP-L-Rha biosynthesis, Glc-1P => dTDP-L-Rha (M00793)
* Glycogen biosynthesis, glucose-1P => glycogen/starch (M00854)
* Lipoic acid biosynthesis, plants and bacteria, octanoyl-ACP => dihydrolipoyl-E2/H (M00881)
* Proline degradation, proline => glutamate (M00970)
* UDP-GalNAcA biosynthesis, UDP-GlcNAc => UDP-GalNAcA (M01036)
* UDP-GlcA/GalA biosynthesis, UDP-Glc => UDP-GlcA => UDP-GalA (M00999)
* UDP-Galf biosynthesis, UDP-Glc => UDP-Galf (M01004)
* GDP-Man biosynthesis, Fru-6P => GDP-Man (M01000)

## Related pathways
* Glycolysis / Gluconeogenesis; Citrate cycle (TCA cycle); Pentose phosphate pathway; Pentose and glucuronate interconversions; Fructose and mannose metabolism; Galactose metabolism; Ascorbate and aldarate metabolism; Fatty acid biosynthesis; Fatty acid degradation; Mycolic acid biosynthesis; Steroid biosynthesis; Ubiquinone and other terpenoid-quinone biosynthesis; Oxidative phosphorylation; Arginine biosynthesis; Purine metabolism; Pyrimidine metabolism; Alanine, aspartate and glutamate metabolism; Glycine, serine and threonine metabolism; Monobactam biosynthesis; Cysteine and methionine metabolism; Valine, leucine and isoleucine degradation; Valine, leucine and isoleucine biosynthesis; Lysine biosynthesis; Lysine degradation; Arginine and proline metabolism; Histidine metabolism; Tyrosine metabolism; Phenylalanine metabolism; Benzoate degradation; Tryptophan metabolism; Phenylalanine, tyrosine and tryptophan biosynthesis; Novobiocin biosynthesis; beta-Alanine metabolism; Taurine and hypotaurine metabolism; Selenocompound metabolism; Cyanoamino acid metabolism; D-Amino acid metabolism; Glutathione metabolism; Starch and sucrose metabolism; Amino sugar and nucleotide sugar metabolism; Streptomycin biosynthesis; Polyketide sugar unit biosynthesis; Acarbose and validamycin biosynthesis; Lipopolysaccharide biosynthesis; O-Antigen nucleotide sugar biosynthesis; O-Antigen repeat unit biosynthesis; Exopolysaccharide biosynthesis; Peptidoglycan biosynthesis; Teichoic acid biosynthesis; Glycerolipid metabolism; Glycerophospholipid metabolism; alpha-Linolenic acid metabolism; Pyruvate metabolism; Chloroalkane and chloroalkene degradation; Glyoxylate and dicarboxylate metabolism; Propanoate metabolism; Styrene degradation; Butanoate metabolism; One carbon pool by folate; Methane metabolism; Carbon fixation by Calvin cycle; Other carbon fixation pathways; Thiamine metabolism; Riboflavin metabolism; Vitamin B6 metabolism; Nicotinate and nicotinamide metabolism; Pantothenate and CoA biosynthesis; Biotin metabolism; Lipoic acid metabolism; Folate biosynthesis; Porphyrin metabolism; Terpenoid backbone biosynthesis; Carotenoid biosynthesis; Pinene, camphor and geraniol degradation; Nitrogen metabolism; Sulfur metabolism; Biosynthesis of unsaturated fatty acids
